D-Alanine metabolism in Bordetella bronchiseptica
Subsystem of 518.0 (lanl/friendlyNets), a genome-scale metabolic model of Bordetella bronchiseptica. It holds 3 reactions and 7 genes.
The model file names no subsystems; reactions are grouped by the subsystem or pathway that their identifiers have in BiGG, VMH, KEGG or MetaCyc, so a group may be only a fragment of its pathway.

reaction | equation | compartment | EC | gene rule | PMID
alanine racemase | L-Alanine <=> D-Alanine | cytosol | 5.1.1.1 | QIY02378.1 or QIY02641.1 or QIY00453.1 or QIY02986.1 | -
D-Alanine:2-oxoglutarate aminotransferase | 2-Oxoglutarate + D-Alanine <=> D-Glutamate + Pyruvate | cytosol | 2.6.1.21 | QIY03121.1 or QIY01193.1 | -
D-AlanineD-Alanine ligase (ADP-forming) | ATP + 2 D-Alanine => ADP + Phosphate + H+ + Ala-Ala | cytosol | 6.3.2.4 | QIY00115.1 | -